1354.41 (emmamglass/PATHGENN): Biotin metabolism
Organism: Enterococcus hirae
4 reactions and 5 genes.
The model file names no subsystems; reactions are grouped by the subsystem or pathway that their identifiers have in BiGG, VMH, KEGG or MetaCyc, so a group may be only a fragment of its pathway.
The model names genes by KEGG entries, such as glo:Glov_1664. These are probably homologs, not this organism's own genes.

1. S-Adenosyl-L-Methionine:Malonyl-Coa O-Methyltransferase, EC 2.1.1.197
   S-Adenosyl-L-methionine + Malonyl-CoA <=> Malonyl-CoA methyl ester + S-Adenosyl-homocysteine  (cytosol)
   Genes: glo:Glov_1664

2. Biotin:CoA ligase (AMP-forming), EC 6.2.1.11, 6.3.4.10, 6.3.4.11
   BIOT + ATP => Biotinyl-5-AMP + PPi  (cytosol)
   Genes: wci:WS105_0555 or edu:LIU_01560

3. Biotinyl-5'-AMP:apo-[carboxylase] ligase (AMP-forming), EC 6.3.4.10, 6.3.4.11, 6.3.4.15
   Apo-[carboxylase] + Biotinyl-5-AMP <=> AMP + 2 H+ + Holo-[carboxylase]  (cytosol)
   Genes: wci:WS105_0555 or edu:LIU_01560

4. 7,8-Diaminononanoate:carbon-dioxide cyclo-ligase, EC 6.3.3.3
   7-8-Diaminononanoate + ATP + CO2 => Dethiobiotin + ADP + Phosphate + 3 H+  (cytosol)
   Genes: ehr:EHR_07050 or sgl:SG1466

Genes: glo:Glov_1664, wci:WS105_0555, edu:LIU_01560, ehr:EHR_07050, sgl:SG1466